# Cardiolipin Biosynthesis CL(14:0/18:1(9Z)/18:3(9Z,12Z,15Z)/20:4(8Z,11Z,14Z,17Z)) (SMP0083112, PW084130)

Organism: Caenorhabditis elegans
Category: Metabolite Pathway / Metabolic

## Summary
Cardiolipin (CL) is an important component of the inner mitochondrial membrane where it constitutes about 20% of the total lipid composition. It is essential for the optimal function of numerous enzymes that are involved in mitochondrial energy metabolism (Wikipedia). Cardiolipin biosynthesis occurs mainly in the mitochondria, but there also exists an alternative synthesis route for CDP-diacylglycerol that takes place in the endoplasmic reticulum. This second route may supplement this pathway. All membrane-localized enzymes are coloured dark green in the image. First, dihydroxyacetone phosphate (or glycerone phosphate) from glycolysis is used by the cytosolic enzyme glycerol-3-phosphate dehydrogenase [NAD(+)] to synthesize sn-glycerol 3-phosphate. Second, the mitochondrial outer membrane enzyme glycerol-3-phosphate acyltransferase esterifies an acyl-group to the sn-1 position of sn-glycerol 3-phosphate to form 1-acyl-sn-glycerol 3-phosphate (lysophosphatidic acid or LPA). Third, the enzyme 1-acyl-sn-glycerol-3-phosphate acyltransferase converts LPA into phosphatidic acid (PA or 1,2-diacyl-sn-glycerol 3-phosphate) by esterifying an acyl-group to the sn-2 position of the glycerol backbone. PA is then transferred to the inner mitochondrial membrane to continue cardiolipin synthesis. Fourth, magnesium-dependent phosphatidate cytidylyltransferase catalyzes the conversion of PA into CDP-diacylglycerol. Fifth, CDP-diacylglycerol--glycerol-3-phosphate 3-phosphatidyltransferase synthesizes phosphatidylglycerophosphate (PGP). Sixth, phosphatidylglycerophosphatase and protein-tyrosine phosphatase dephosphorylates PGP to form phosphatidylglycerol (PG). Last, cardiolipin synthase catalyzes the synthesis of cardiolipin by transferring a phosphatidyl group from a second CDP-diacylglycerol to PG.

## Reactions and transport
1. NADH + Dihydroxyacetone phosphate + Hydrogen Ion => NAD + Glycerol 3-phosphate; enzyme: Glycerol-3-phosphate dehydrogenase [NAD(+)], cytoplasmic (gpdh-2)
2. Tetradecanoyl-CoA + Glycerol 3-phosphate => Coenzyme A + LPA(14:0/0:0); enzyme: Probable glycerol-3-phosphate acyltransferase, mitochondrial (acl-6)
3. Oleoyl-CoA + LPA(14:0/0:0) => Coenzyme A + PA(14:0/18:1(9Z)); enzyme: Putative 1-acyl-sn-glycerol-3-phosphate acyltransferase acl-1 (acl-1)
4. Transport: PA(14:0/18:1(9Z)) [Mitochondrial Outer Membrane] => PA(14:0/18:1(9Z)) [Mitochondrial Inner Membrane]
5. Cytidine triphosphate + PA(14:0/18:1(9Z)) => CDP-DG(14:0/18:1(9Z)) + Pyrophosphate; enzyme: Phosphatidate cytidylyltransferase (cdgs-1); EC 2.7.7.41
6. CDP-DG(14:0/18:1(9Z)) + Glycerol 3-phosphate => Cytidine monophosphate + PGP(14:0/18:1(9Z)); enzyme: CDP-diacylglycerol--glycerol-3-phosphate 3-phosphatidyltransferase (pgs-1); EC 2.7.8.5
7. Water + PGP(14:0/18:1(9Z)) => PG(14:0/18:1(9Z)) + Phosphate; enzyme: Uncharacterized protein (F13D11.3)
8. PG(14:0/18:1(9Z)) + CDP-DG(18:3(9Z,12Z,15Z)/20:4(8Z,11Z,14Z,17Z)) => Cytidine monophosphate + CL(14:0/18:1(9Z)/18:3(9Z,12Z,15Z)/20:4(8Z,11Z,14Z,17Z)); enzyme: Probable cardiolipin synthase (CMP-forming) (crls-1)

## Linked pathways
Glycolysis via Dihydroxyacetone phosphate

## Proteins
Probable glycerol-3-phosphate dehydrogenase 2 (gpdh-2, P34517); Probable cardiolipin synthase (CMP-forming) (crls-1, O01916); Uncharacterized protein (F13D11.3, Q19388); CDP-diacylglycerol--glycerol-3-phosphate 3-phosphatidyltransferase (pgs-1, Q9BL79); Phosphatidate cytidylyltransferase (cdgs-1, P53439); Putative 1-acyl-sn-glycerol-3-phosphate acyltransferase acl-1 (acl-1, Q93841); Probable glycerol-3-phosphate acyltransferase, mitochondrial (acl-6, Q22949)

## Metabolites
CDP-DG(14:0/18:1(9Z)); CDP-DG(18:3(9Z,12Z,15Z)/20:4(8Z,11Z,14Z,17Z)); CL(14:0/18:1(9Z)/18:3(9Z,12Z,15Z)/20:4(8Z,11Z,14Z,17Z)); Coenzyme A; Cytidine monophosphate; Cytidine triphosphate; Dihydroxyacetone phosphate; Glycerol 3-phosphate; Hydrogen Ion; LPA(14:0/0:0); NAD; NADH; Oleoyl-CoA; PA(14:0/18:1(9Z)); PG(14:0/18:1(9Z)); PGP(14:0/18:1(9Z)); Phosphate; Pyrophosphate; Tetradecanoyl-CoA; Water

## References
PMID 22409430, PMID 28978773, PMID 26121959, PMID 7906398, PMID 9851916, PMID 24449268